bin48.mdl (vicru93/Community-scale-metabolic-modelling-in-AD): genome-scale metabolic model of an organism or community that the file does not name
File bin48.mdl.xml in the GitHub repository vicru93/Community-scale-metabolic-modelling-in-AD.

The model has 788 reactions, 856 metabolites and 661 genes. Metabolites by compartment: cytosol 793, extracellular space 63.
The model file names no subsystems; reactions are grouped by the subsystem or pathway that their identifiers have in BiGG, VMH, KEGG or MetaCyc, so a group may be only a fragment of its pathway.

Subsystems (reactions, genes):
- Reactions with no subsystem: 82, 145
- Glycerophospholipid metabolism: 72, 16
- Exchange and demand reactions: 66, 0
- Purine metabolism: 41, 36
- Fatty acid biosynthesis: 31, 22
- Transport: 29, 11
- Pyrimidine metabolism: 26, 26
- Porphyrin and chlorophyll metabolism: 18, 8
- Galactose metabolism: 15, 22
- Alanine, aspartate and glutamate metabolism: 15, 32
- Lipopolysaccharide biosynthesis: 15, 15
- Folate biosynthesis: 14, 19
- Glycine, serine and threonine metabolism: 14, 22
- Cysteine and methionine metabolism: 14, 13
- Valine, leucine and isoleucine biosynthesis: 13, 16
- Ubiquinone and other terpenoid-quinone biosynthesis: 12, 12
- Terpenoid backbone biosynthesis: 11, 6
- Glycolysis / Gluconeogenesis: 11, 29
- Transport, extracellular: 11, 10
- Histidine metabolism: 10, 7
- Transport, Inner Membrane: 10, 10
- Arginine and proline metabolism: 9, 4
- Fatty Acid Degradation: 8, 2
- One carbon pool by folate: 8, 11
- Pentose phosphate pathway: 8, 15
- Citrate cycle (TCA cycle): 7, 19
- Pentose and glucuronate interconversions: 7, 12
- Alternate Carbon Metabolism: 7, 27
- Nicotinate and nicotinamide metabolism: 7, 8
- Phenylalanine, tyrosine and tryptophan biosynthesis: 7, 9
- Riboflavin metabolism: 7, 6
- Lysine biosynthesis: 7, 11
- Peptidoglycan biosynthesis: 6, 13
- Vitamin B6 metabolism: 6, 12
- Pantothenate and CoA biosynthesis: 6, 4
- Cell Envelope Biosynthesis: 6, 3
- Valine, leucine and isoleucine degradation: 6, 13
- Amino sugar and nucleotide sugar metabolism: 6, 9
- Transport, Outer Membrane Porin: 6, 3
- Streptomycin biosynthesis: 5, 12
- Fructose and mannose metabolism: 5, 7
- Propanoate metabolism: 5, 9
- Biotin metabolism: 5, 5
- Glyoxylate and dicarboxylate metabolism: 5, 5
- superpathway of chorismate metabolism: 5, 3
- biotin biosynthesis I: 5, 7
- Cofactor and Prosthetic Group Biosynthesis: 5, 0
- Glutathione metabolism: 4, 5
- Inorganic Ion Transport and Metabolism: 4, 1
- Starch and sucrose metabolism: 3, 11
- Methane metabolism: 3, 4
- Oxidative Phosphorylation: 3, 8
- Pyruvate metabolism: 3, 5
- D-Glutamine and D-glutamate metabolism: 3, 4
- Thiamine metabolism: 3, 8
- Cysteine Metabolism: 2, 4
- Carbon fixation pathways in prokaryotes: 2, 8
- Citric Acid Cycle: 2, 4
- Fatty acid activation: 2, 10
- D-Alanine metabolism: 2, 1
- Butanoate metabolism: 2, 12
- beta-Alanine metabolism: 2, 4
- long-chain fatty acid activation: 2, 10
- Nucleotide Salvage Pathway: 2, 2
- Nitrogen metabolism: 2, 0
- Transport, Mitochondrial: 2, 0
- Fatty Acid Metabolism: 2, 0
- Biosynthesis of siderophore group nonribosomal peptides: 1, 2
- superpathway of (Kdo)2-lipid A biosynthesis: 1, 2
- Glycerolipid metabolism: 1, 2
- Steroid hormone biosynthesis: 1, 2
- Carbon fixation in photosynthetic organisms: 1, 2
- Purine and Pyrimidine Biosynthesis: 1, 4
- superoxide radicals degradation: 1, 2
- Taurine and hypotaurine metabolism: 1, 2
- Respiration: 1, 2
- Oxidoreduction of electron transfer metabolites: 1, 19
- rubber biosynthesis: 1, 2
- Lipid A-core biosynthesis (E. coli K-12): 1, 2
- heterolactic fermentation: 1, 2
- aerobic respiration I (cytochrome c): 1, 4
- TCA cycle: 1, 2
- Caprolactam degradation: 1, 2
- trehalose biosynthesis I: 1, 1
- Nucleotide Metabolism: 1, 2
- Aminobenzoate degradation: 1, 3
- 9-decynoate biosynthesis: 1, 2
- sedoheptulose bisphosphate bypass: 1, 2
- Phenylalanine metabolism: 1, 6
- pyruvate fermentation to acetate and lactate I: 1, 2
- S-methyl-5'-thioadenosine degradation III: 1, 1
- coenzyme B/coenzyme M regeneration III (coenzyme F420-dependent): 1, 4
- biotin biosynthesis II: 1, 2
- methylerythritol phosphate pathway I: 1, 2
- lipoate biosynthesis and incorporation III (Bacillus): 1, 2
- glycogen degradation I: 1, 6
- Lysine degradation: 1, 0
- Tryptophan metabolism: 1, 0
- aminopropanol phosphate biosynthesis II: 1, 0
- L-lysine degradation VII: 1, 0
- ATP biosynthesis: 1, 0
- Threonine and Lysine Metabolism: 1, 0
- Sulfur metabolism: 1, 0
- L-lysine biosynthesis I: 1, 0
- Teichoic acid biosynthesis: 1, 0
- glycine betaine biosynthesis IV (from glycine): 1, 0
- Synthesis and degradation of ketone bodies: 1, 0
- Proline Metabolism: 1, 0
- ophiobolin F biosynthesis: 1, 0
- Quinone Biosynthesis: 1, 0
- Transport, Peroxisomal: 1, 0

Biomass reaction GramNegativeBiomass: 0.0121667 DNA + 0.544167 Protein + 0.191167 mRNA + 0.00160004 CoA + 0.00160004 ACP + 0.00160004 NAD + 0.00160004 NADP + 0.00160004 K+ + 0.00160004 Mg + 0.00160004 fe3 + 0.00160004 Ca2+ + 0.00160004 Cl- + 0.00160004 Co2+ + 0.00160004 Cu2+ + 0.00160004 FAD + 0.00160004 Fe2+ + 0.00160004 Mn2+ + 0.00160004 Sulfate + 0.00160004 Zn2+ + 0.00160004 Pyridoxal phosphate + 0.00160004 Riboflavin + 0.00160004 S-Adenosyl-L-methionine + 0.00160004 10-Formyltetrahydrofolate + 0.00160004 Tetrahydrofolate + 0.00160004 5-Methyltetrahydrofolate + 0.00160004 GSH + 0.00160004 Heme + 0.00160004 Siroheme + 0.00160004 Spermidine + 0.00160004 Putrescine + 0.00160004 TPP + 0.00160004 Ubiquinone-8 + 0.00160004 2-Demethylmenaquinone 8 + 0.00160004 Menaquinone 8 + 0.00160004 Calomide + 0.0248035 Stearoylcardiolipin (B. subtilis) + 0.0248035 Phosphatidylglycerol dioctadecanoyl + 0.0248035 phosphatidylethanolamine dioctadecanoyl + 0.0320793 Lauroyl-KDO2-lipid IV(A) + 0.0320793 Bactoprenyl diphosphate + 0.0320793 Peptidoglycan polymer (n subunits) + 40 ATP + 40 H2O => 0.00160004 apo-ACP + 39.9984 Phosphate + 0.00160004 Dimethylbenzimidazole + 0.00160004 Cobinamide + 0.0320793 Peptidoglycan polymer (n-1 subunits) + 40 ADP + 40 H+ + Biomass